Sphingomonas_sp__Leaf357_SEED_model (roschlec/phdproject): D-Glutamine and D-glutamate metabolism
Organism: Sphingomonas sp. Leaf357
5 reactions and 7 genes.
The model file names no subsystems; reactions are grouped by the subsystem or pathway that their identifiers have in BiGG, VMH, KEGG or MetaCyc, so a group may be only a fragment of its pathway.

1. UDP-N-acetylmuramate:L-alanine ligase (ADP-forming), EC 6.3.2.8
   ATP + L-Alanine + UDP-MurNAc => ADP + Phosphate + H+ + UDP-N-acetylmuramoyl-L-alanine  (cytosol_0)
   Genes: fig|1736350.4.peg.2850 or fig|1736350.4.peg.108

2. UDP-N-acetylmuramoyl-L-alanine:D-glutamate ligase(ADP-forming), EC 6.3.2.9
   ATP + D-Glutamate + UDP-N-acetylmuramoyl-L-alanine => ADP + Phosphate + H+ + UDP-N-acetylmuramoyl-L-alanyl-D-glutamate  (cytosol_0)
   Genes: fig|1736350.4.peg.2853

3. glutamate racemase, EC 5.1.1.3
   L-Glutamate <=> D-Glutamate  (cytosol_0)
   Genes: fig|1736350.4.peg.593 or fig|1736350.4.peg.797

4. D glutamate hydro lyase cyclizing 5 oxo D proline forming, EC 4.2.1.48
   D-Glutamate <=> H2O + 5-Oxo-D-proline  (cytosol_0)
   Genes: fig|1736350.4.peg.1248

5. D Glutamate oxygen oxidoreductase deaminating, EC 1.4.3.15, 1.4.3.7
   H2O + O2 + D-Glutamate <=> NH3 + 2-Oxoglutarate + H2O2  (cytosol_0)
   Genes: fig|1736350.4.peg.2951